LPlantarum (Anna-cell/mimeco): menaquinol-7 biosynthesis
Organism: an organism or community that the file does not name
3 reactions and 1 gene.

reaction | equation | compartment | EC | gene rule | PMID
rxn04674 | S-Adenosyl-L-methionine + Demethylphylloquinone → H+ + S-Adenosyl-homocysteine + Vitamin K1 | cytosol | 2.1.1.163 | WP_003645523.1 | -
S-adenosylmethione:2-demthylmenaquinole methyltransferase (menaquinone 8) | S-Adenosyl-L-methionine + 2-Demethylmenaquinol 8 → H+ + S-Adenosyl-homocysteine + Menaquinol 8 | cytosol | 2.1.1.163 | WP_003645523.1 | -
RXN-9220 | S-Adenosyl-L-methionine + 2-[(2E,6E,10E,14E,18E)-3,7,11,15,19,23-hexamethyltetracosa-2,6,10,14,18,22-hexaen-1-yl]naphthalene-1,4-diol → H+ + S-Adenosyl-homocysteine + Menaquinol6 | cytosol | 2.1.1.163 | WP_003645523.1 | -